One subsystem of filtered-Reactions.tbl (DriesClose/Validation-PaRMMoSaHN), a genome-scale metabolic model of an organism or community that the file does not name: 15 reactions and 3 genes.

- Phosphate + Adenosine <=> Adenine + Ribose 1-phosphate in the cytosol. Adenosine:phosphate alpha-D-ribosyltransferase (EC 2.4.2.1), encoded by MAHDIM_05750.
- Phosphate + Deoxyadenosine <=> Adenine + deoxyribose-1-phosphate in the cytosol. Deoxyadenosine:orthophosphate ribosyltransferase (EC 2.4.2.1), encoded by MAHDIM_05750.
- Phosphate + Deoxyguanosine <=> Guanine + deoxyribose-1-phosphate in the cytosol. Deoxyguanosine:orthophosphate ribosyltransferase (EC 2.4.2.2, 2.4.2.4), encoded by MAHDIM_05750 or MAHDIM_07850.
- Phosphate + Guanosine <=> Ribose 1-phosphate + Guanine in the cytosol. guanosine:phosphate alpha-D-ribosyltransferase (EC 2.4.2.1), encoded by MAHDIM_05750.
- Phosphate + Inosine <=> Ribose 1-phosphate + HYXN in the cytosol. inosine:phosphate alpha-D-ribosyltransferase (EC 2.4.2.1), encoded by MAHDIM_05750.
- Phosphate + Deoxyinosine <=> HYXN + deoxyribose-1-phosphate in the cytosol. Deoxyinosine:orthophosphate ribosyltransferase (EC 2.4.2.2, 2.4.2.4), encoded by MAHDIM_05750 or MAHDIM_07850.
- Phosphate + Deoxyuridine <=> Uracil + deoxyribose-1-phosphate in the cytosol. deoxyuridine:orthophosphate 2-deoxy-D-ribosyltransferase (EC 2.4.2.2, 2.4.2.4), encoded by MAHDIM_05750 or MAHDIM_07850.
- Phosphate + Nebularine <=> Ribose 1-phosphate + Purine in the cytosol. purine-nucleoside:phosphate ribosyltransferase (EC 2.4.2.1), encoded by MAHDIM_05750.
- NAD + 1,2-Ethanediol <=> H+ + NADH + Glycolaldehyde in the cytosol. 1,2-Ethanediol:NAD+ oxidoreductase (EC 1.1.1.77), encoded by MAHDIM_12250.
- NAD + 1,2-Propanediol <=> H+ + NADH + L-Lactaldehyde in the cytosol. Propane-1,2-diol:NAD+ oxidoreductase (EC 1.1.1.77), encoded by MAHDIM_12250.
- NAD + (2S)-propane-1,2-diol <=> H+ + NADH + L-Lactaldehyde in the cytosol. (S)-Propane-1,2-diol:NAD+ oxidoreductase (EC 1.1.1.77), encoded by MAHDIM_12250.
- Phosphate + N-Ribosylnicotinamide => H+ + Ribose 1-phosphate + Nicotinamide in the cytosol. N-Ribosylnicotinamide:orthophosphate ribosyltransferase (EC 2.4.2.1), encoded by MAHDIM_05750.
- Phosphate + Nicotinate D-ribonucleoside => H+ + Ribose 1-phosphate + Niacin in the cytosol. Nicotinate D-ribonucleoside:orthophosphate ribosyltransferase (EC 2.4.2.1), encoded by MAHDIM_05750.
- Phosphate + Xanthosine => Ribose 1-phosphate + XAN in the cytosol. Xanthosine:orthophosphate ribosyltransferase (EC 2.4.2.1), encoded by MAHDIM_05750.
- NAD + (R)-1,2-Propanediol <=> H+ + NADH + D-Lactaldehyde in the cytosol. (R)-Propane-1,2-diol:NAD+ oxidoreductase (EC 1.1.1.77), encoded by MAHDIM_12250.

Genes: MAHDIM_05750, MAHDIM_12250, MAHDIM_07850

Subsystem: PWY-8440